One subsystem of Oscillatoria-nigro-viridis (paromita98/RECONSTRUCTION-OF-GENOME-SCALE-METABOLIC-MODEL), a genome-scale metabolic model of an organism or community that the file does not name: 8 reactions.

1. chitobiose N-acetylglucosaminohydrolase, EC 3.2.1.52, 3.2.1.29, 3.2.1.30
   H2O + Chitobiose => 2 N-Acetyl-D-glucosamine  (cytosol)

2. beta-D-Galactosyl-1,4-beta-D-glucosylceramide N-acetylhexosaminohydrolase, EC 3.2.1.52, 3.2.1.29, 3.2.1.30
   H2O + GA2 => N-Acetyl-D-chondrosamine + LacCer  (cytosol)

3. Trihexosylceramide N-acetylhexosaminohydrolase, EC 3.2.1.52, 3.2.1.29, 3.2.1.30
   H2O + Globoside => N-Acetyl-D-chondrosamine + Trihexosylceramide  (cytosol)

4. N-Acetyl-D-galactosaminyl-(N-acetylneuraminyl)-D-galactosyl-D- glucosylceramide N-acetylhexosaminohydrolase, EC 3.2.1.52, 3.2.1.29, 3.2.1.30
   H2O + GM2 => N-Acetyl-D-chondrosamine + GM3  (cytosol)

5. chitobiose N-acetylglucosaminohydrolase, EC 3.2.1.52, 3.2.1.29, 3.2.1.30
   H2O + Chitobiose => 2 N-Acetyl-beta-D-glucosamine  (cytosol)

6. beta-D-Galactosyl-1,4-beta-D-glucosylceramide N-acetylhexosaminohydrolase, EC 3.2.1.52, 3.2.1.29, 3.2.1.30
   H2O + GA2 => LacCer + N-Acetyl-beta-D-galactosamine  (cytosol)

7. Trihexosylceramide N-acetylhexosaminohydrolase, EC 3.2.1.52, 3.2.1.29, 3.2.1.30
   H2O + Globoside => Trihexosylceramide + N-Acetyl-beta-D-galactosamine  (cytosol)

8. N-Acetyl-D-galactosaminyl-(N-acetylneuraminyl)-D-galactosyl-D- glucosylceramide N-acetylhexosaminohydrolase, EC 3.2.1.52, 3.2.1.29, 3.2.1.30
   H2O + GM2 => GM3 + N-Acetyl-beta-D-galactosamine  (cytosol)

Subsystem: MUC-GLYCAN DEG